Glutathione metabolism in an organism or community that the file does not name
Subsystem of SRR9220014.asm1 (Gibbons-Lab/2021_microbiome_course_data), a genome-scale metabolic model of an organism or community that the file does not name. It holds 3 reactions and 4 genes.
The model file names no subsystems; reactions are grouped by the subsystem or pathway that their identifiers have in BiGG, VMH, KEGG or MetaCyc, so a group may be only a fragment of its pathway.

1. Glutathione peroxidase, EC 1.11.1.9
   2 Reduced glutathione + Hydrogen peroxide → Oxidized glutathione + 2 H2O  (extracellular space)
   Genes: k141_629_259

2. Glutathione peridoxase, EC 1.11.1.9
   2 Reduced glutathione + Hydrogen peroxide → Oxidized glutathione + 2 H2O  (cytosol)
   Genes: k141_629_259 or k141_629_315 or k141_827_124

3. Glutathione hydralase (periplasmic), EC 3.4.19.13
   Reduced glutathione + H2O → Cys Gly + L-Glutamate  (cytosol)
   Genes: k141_270_89

Genes: k141_629_259, k141_629_315, k141_827_124, k141_270_89